A KEGG organism pathway
Organism: Arsenophonus apicola aApi_AU (Prokaryotes > Bacteria > Enterobacteria > Arsenophonus)
Genes are placed on KEGG's reference pathway by orthology. The organism may not use every step.
Only part of this genome's gene assignments is listed here.

Reaction sequence 1
(1) Pantothenate => D-4'-Phosphopantothenate. ATP + Pantothenate <=> ADP + D-4'-Phosphopantothenate (R03018, EC 2.7.1.33). Catalysed by type I pantothenate kinase: coaA (QG404_13900).
(2) D-4'-Phosphopantothenate => (R)-4'-Phosphopantothenoyl-L-cysteine. CTP + D-4'-Phosphopantothenate + L-Cysteine <=> CMP + Diphosphate + (R)-4'-Phosphopantothenoyl-L-cysteine (R04231, EC 6.3.2.5). Catalysed by phosphopantothenoylcysteine decarboxylase / phosphopantothenate---cysteine ligase: coaBC (QG404_01710).
(3) (R)-4'-Phosphopantothenoyl-L-cysteine => Pantetheine 4'-phosphate. (R)-4'-Phosphopantothenoyl-L-cysteine <=> Pantetheine 4'-phosphate + CO2 (R03269, EC 4.1.1.36). Catalysed by phosphopantothenoylcysteine decarboxylase / phosphopantothenate---cysteine ligase: coaBC.
(4) Pantetheine 4'-phosphate <=> Dephospho-CoA. ATP + Pantetheine 4'-phosphate <=> Diphosphate + Dephospho-CoA (R03035, EC 2.7.7.3). Catalysed by pantetheine-phosphate adenylyltransferase: coaD (QG404_01655).
(5) Dephospho-CoA => CoA. ATP + Dephospho-CoA <=> ADP + CoA (R00130, EC 2.7.1.24). Catalysed by dephospho-CoA kinase: coaE (QG404_05000).

Further reactions
L-Valine <=> 3-Methyl-2-oxobutanoic acid. L-Valine + 2-Oxoglutarate <=> 3-Methyl-2-oxobutanoic acid + L-Glutamate (R01214, EC 2.6.1.42). Catalysed by branched-chain amino acid aminotransferase: QG404_01985.
Pantetheine 4'-phosphate <=> Dephospho-CoA. Dephospho-CoA + H2O <=> Pantetheine 4'-phosphate + AMP (R03036, EC 3.6.1.9). Catalysed by nucleoside triphosphate diphosphatase: mazG (QG404_11765).
CoA + Apo-[acyl-carrier protein] => Acyl-carrier protein + Adenosine 3',5'-bisphosphate. CoA + Apo-[acyl-carrier protein] <=> Adenosine 3',5'-bisphosphate + Acyl-carrier protein (R01625, EC 2.7.8.7). Catalysed by holo-[acyl-carrier protein] synthase: acpS (QG404_05735); enterobactin synthetase component D / holo-[acyl-carrier protein] synthase: QG404_01470.
Acyl-carrier protein => Pantetheine 4'-phosphate + Apo-[acyl-carrier protein]. Acyl-carrier protein + H2O <=> Pantetheine 4'-phosphate + Apo-[acyl-carrier protein] (R01623, EC 3.1.4.14). Catalysed by acyl carrier protein phosphodiesterase: QG404_04260.
Pyruvate => (S)-2-Acetolactate. (S)-2-Acetolactate + CO2 <=> 2 Pyruvate (R00226, EC 2.2.1.6). Catalysed by acetolactate synthase I/II/III large subunit: ilvG (QG404_01975), QG404_08865; acetolactate synthase II small subunit: ilvM (QG404_01980).
(S)-2-Acetolactate => (R)-2,3-Dihydroxy-3-methylbutanoate. (R)-2,3-Dihydroxy-3-methylbutanoate + NADP+ <=> (S)-2-Acetolactate + NADPH + H+ (R04439, EC 1.1.1.86). Catalysed by ketol-acid reductoisomerase: ilvC (QG404_02005).
(R)-2,3-Dihydroxy-3-methylbutanoate => 3-Methyl-2-oxobutanoic acid. (R)-2,3-Dihydroxy-3-methylbutanoate <=> 3-Methyl-2-oxobutanoic acid + H2O (R04441, EC 4.2.1.9). Catalysed by dihydroxy-acid dehydratase: ilvD (QG404_01990).
5,6-Dihydrouracil => 3-Ureidopropionate. 5,6-Dihydrouracil + H2O <=> 3-Ureidopropionate (R02269, EC 3.5.2.2). Catalysed by dihydropyrimidinase: hydA (QG404_03015).
Pantetheine => Pantetheine 4'-phosphate. ATP + Pantetheine <=> ADP + Pantetheine 4'-phosphate (R02971, EC 2.7.1.33). Catalysed by type I pantothenate kinase: coaA.
N-((R)-Pantothenoyl)-L-cysteine => (R)-4'-Phosphopantothenoyl-L-cysteine. ATP + N-((R)-Pantothenoyl)-L-cysteine <=> ADP + (R)-4'-Phosphopantothenoyl-L-cysteine (R04391, EC 2.7.1.33). Catalysed by type I pantothenate kinase: coaA.

This pathway is Pantothenate and CoA biosynthesis - Arsenophonus apicola aApi_AU.
KEGG pathway aapc00770
Class: Metabolism > Metabolism of cofactors and vitamins

Modules complete in this genome
Valine/isoleucine biosynthesis, pyruvate => valine / 2-oxobutanoate => isoleucine (M00019)
Coenzyme A biosynthesis, pantothenate => CoA (M00120)
